Peptide metabolism in Corynebacterium casei UCMA 3821
Subsystem of AGORA2 Corynebacterium casei UCMA 3821, a genome-scale metabolic model of Corynebacterium casei UCMA 3821, version 2.01. It holds 18 reactions and 6 genes.

1. Hydrolysis of L-alanyl-L-aspartate (ALAASP1c), EC 3.4.11.23
   L-alanyl-L-aspartate + H2O <=> L-alanine + L-aspartate  (cytosol)
   Genes: (CCAS_RS10930 or CCAS_RS02620) or CCAS_RS12125 or CCAS_RS12965 or (CCAS_RS03785 or CCAS_RS05680)
   MetaNetX MNXR63966

2. Hydrolysis of L-alanyl-L-glutamine (ALAGLN1c), EC 3.4.11.23
   L-alanyl-L-glutamine + H2O <=> L-alanine + L-glutamine  (cytosol)
   Genes: (CCAS_RS10930 or CCAS_RS02620) or CCAS_RS12125 or CCAS_RS12965 or (CCAS_RS03785 or CCAS_RS05680)
   MetaNetX MNXR63967

3. Hydrolysis of L-alanyl-L-glutamate (ALAGLU1c), EC 3.4.11.23
   L-alanyl-L-glutamate + H2O <=> L-alanine + L-glutamate  (cytosol)
   Genes: (CCAS_RS10930 or CCAS_RS02620) or CCAS_RS12125 or CCAS_RS12965 or (CCAS_RS05680 or CCAS_RS03785)
   MetaNetX MNXR46338

4. Hydrolysis of L-alanylglycine (ALAGLY1c), EC 3.4.11.23
   L-alanylglycine + H2O <=> L-alanine + Glycine  (cytosol)
   Genes: (CCAS_RS10930 or CCAS_RS02620) or CCAS_RS12125 or CCAS_RS12965 or (CCAS_RS05680 or CCAS_RS03785)
   MetaNetX MNXR63968

5. Hydrolysis of L-alanyl-L-histidine (ALAHIS1c), EC 3.4.11.23
   L-alanyl-L-histidine + H2O <=> L-alanine + L-histidine  (cytosol)
   Genes: (CCAS_RS10930 or CCAS_RS02620) or CCAS_RS12125 or CCAS_RS12965 or (CCAS_RS05680 or CCAS_RS03785)
   MetaNetX MNXR63969

6. Hydrolysis of L-alanyl-L-leucine (ALALEU1c), EC 3.4.11.23
   L-alanyl-L-leucine + H2O <=> L-alanine + L-leucine  (cytosol)
   Genes: (CCAS_RS10930 or CCAS_RS02620) or CCAS_RS12125 or CCAS_RS12965 or (CCAS_RS05680 or CCAS_RS03785)
   MetaNetX MNXR14387

7. Hydrolysis of L-alanyl-L-threonine (ALATHR1c), EC 3.4.11.23
   L-alanyl-L-threonine + H2O <=> L-alanine + L-threonine  (cytosol)
   Genes: (CCAS_RS10930 or CCAS_RS02620) or CCAS_RS12125 or CCAS_RS12965 or (CCAS_RS05680 or CCAS_RS03785)
   MetaNetX MNXR80879

8. Hydrolysis of L-methionyl-L-alanine (METALA1c), EC 3.4.11.23
   H2O + L-methionyl-L-alanine <=> L-alanine + L-methionine  (cytosol)
   Genes: (CCAS_RS10930 or CCAS_RS02620) or CCAS_RS12125 or CCAS_RS12965 or (CCAS_RS05680 or CCAS_RS03785)
   MetaNetX MNXR80876

9. Hydrolysis of Glycyl-L-methionine (GLYMET1c), EC 3.4.11.23
   Glycyl-L-methionine + H2O <=> Glycine + L-methionine  (cytosol)
   Genes: (CCAS_RS02620 or CCAS_RS10930) or CCAS_RS12125 or CCAS_RS12965 or (CCAS_RS05680 or CCAS_RS03785)
   MetaNetX MNXR63965

10. Hydrolysis of Glycyl-L-asparagine (GLYASN1c), EC 3.4.11.23
   Glycyl-L-asparagine + H2O <=> L-asparagine + Glycine  (cytosol)
   Genes: (CCAS_RS10930 or CCAS_RS02620) or CCAS_RS12125 or CCAS_RS12965 or (CCAS_RS05680 or CCAS_RS03785)
   MetaNetX MNXR63971

11. Hydrolysis of Glycyl-L-aspartate (GLYASP1c), EC 3.4.11.23
   Glycyl-L-aspartate + H2O <=> L-aspartate + Glycine  (cytosol)
   Genes: (CCAS_RS10930 or CCAS_RS02620) or CCAS_RS12125 or CCAS_RS12965 or (CCAS_RS03785 or CCAS_RS05680)
   MetaNetX MNXR63975

12. Hydrolysis of Glycyl-L-glutamine (GLYGLN1c), EC 3.4.11.23
   Glycyl-L-glutamine + H2O <=> L-glutamine + Glycine  (cytosol)
   Genes: (CCAS_RS02620 or CCAS_RS10930) or CCAS_RS12125 or CCAS_RS12965 or (CCAS_RS03785 or CCAS_RS05680)
   MetaNetX MNXR63972

13. Hydrolysis of Glycyl-L-glutamate (GLYGLU1c), EC 3.4.11.23
   Glycyl-L-glutamate + H2O <=> L-glutamate + Glycine  (cytosol)
   Genes: (CCAS_RS10930 or CCAS_RS02620) or CCAS_RS12125 or CCAS_RS12965 or (CCAS_RS03785 or CCAS_RS05680)
   MetaNetX MNXR63973

14. Hydrolysis of Glycylleucine (GLYLEUHYDROc), EC 3.4.11.2
   Glycylleucine + H2O <=> Glycine + L-leucine  (cytosol)
   Genes: (CCAS_RS02620 or CCAS_RS10930) or CCAS_RS12125 or CCAS_RS12965 or (CCAS_RS05680 or CCAS_RS03785)
   MetaNetX MNXR100349

15. Hydrolysis of Glycylphenylalanine (GLYPHEHYc), EC 3.4.11.2
   Glycylphenylalanine + H2O <=> Glycine + L-phenylalanine  (cytosol)
   Genes: (CCAS_RS10930 or CCAS_RS02620) or CCAS_RS12125 or CCAS_RS12965 or (CCAS_RS05680 or CCAS_RS03785)
   MetaNetX MNXR100357

16. Hydrolysis of Prolylglycine (GLYPROPRO1c), EC 3.4.13.18
   Glycylproline + H2O <=> Glycine + L-proline  (cytosol)
   Genes: (CCAS_RS10930 or CCAS_RS02620) or CCAS_RS12125 or CCAS_RS12965 or (CCAS_RS03785 or CCAS_RS05680)
   MetaNetX MNXR100360

17. Hydrolysis of Glycyl-L-tyrosine (GLYTYR1c), EC 3.4.11.23
   Glycyl-L-tyrosine + H2O <=> Glycine + L-tyrosine  (cytosol)
   Genes: (CCAS_RS02620 or CCAS_RS10930) or CCAS_RS12125 or CCAS_RS12965 or (CCAS_RS05680 or CCAS_RS03785)
   MetaNetX MNXR29607

18. Gly-Cys aminopeptidase (AMPTASEGC)
   Gly-Cys + H2O => L-cysteine + Glycine  (cytosol)
   Genes: (CCAS_RS10930 or CCAS_RS02620) or CCAS_RS12125 or CCAS_RS12965 or (CCAS_RS03785 or CCAS_RS05680)
   MetaNetX MNXR29604

Genes: CCAS_RS10930, CCAS_RS02620, CCAS_RS12125, CCAS_RS12965, CCAS_RS03785, CCAS_RS05680